One subsystem of AGORA 1.03 Bacillus subtilis str. 168, a genome-scale metabolic model of Bacillus subtilis str. 168: 10 reactions and 7 genes.

reaction | equation | compartment | EC | gene rule | PMID
Myo-Inositol 1-Phosphatase | H2O + 1D-myo-inositol 1-phosphate(2-) → myo-inositol + phosphate | cytosol | 3.1.3.25 | g.423.peg.724 | -
inositol 2 dehydrogenase | myo-inositol + NAD+ → 2-Inosose + H+ + NADH | cytosol | 1.1.1.18 | g.423.peg.4241 | -
2-Inosose dehydratase | 2-Inosose → D-2,3-Diketo 4-deoxy-epi-inositol + H2O | cytosol | 4.2.1.44 | g.423.peg.3639 | -
D-2,3-Diketo 4-deoxy-epi-inositol dehydratase | D-2,3-Diketo 4-deoxy-epi-inositol + H2O → 2-deoxy-5-keto-D-gluconic acid + H+ | cytosol | 3.7.1 | g.423.peg.3516 | -
5-deoxy-glucuronate isomerase (EC 5.3.1.-) | 5-Deoxy glucuronic acid ⇌ 2-deoxy-5-keto-D-gluconic acid | cytosol | - | g.423.peg.3240 | -
2-Deoxy-5-Keto-D-gluconate kinase | ATP + 2-deoxy-5-keto-D-gluconic acid → ADP + 6-phosphonato-5-dehydro-2-deoxy-D-gluconate(3-) + H+ | cytosol | 2.7.1.92 | g.423.peg.3821 and g.423.peg.3240 | -
2-Deoxy-5-keto-D-gluconate 6-phosphate aldolase | 6-phosphonato-5-dehydro-2-deoxy-D-gluconate(3-) → Dihydroxyacetone phosphate + 3-oxopropanoate | cytosol | 4.1.2.29 | g.423.peg.3717 | -
D-2,3-Dikety 4-deoxy-epi-inisitol dehydratase | D-2,3-Diketo 4-deoxy-epi-inositol + H2O → 5-Deoxy glucuronic acid + H+ | cytosol | - | g.423.peg.3516 | -
Myo-Inositol 3-Phosphatase | H2O + 1D-myo-inositol 3-phosphate(2-) → myo-inositol + phosphate | cytosol | 3.1.3.25 | g.423.peg.724 | -
Myo-Inositol 4-Phosphatase | H2O + 1D-myo-inositol 4-phosphate(2-) → myo-inositol + phosphate | cytosol | 3.1.3.25 | g.423.peg.724 | -

Subsystem: Inositol phosphate metabolism